A KEGG organism pathway
Organism: Acidithiobacillus ferrooxidans ATCC 23270 (Prokaryotes > Bacteria > other Pseudomonadota > Acidithiobacillus)
Projected from a reference pathway through KEGG orthologs, so not all of it need apply to this organism.

## Reaction sequence 1
(1) Pyruvate + Thiamin diphosphate => 2-(alpha-Hydroxyethyl)thiamine diphosphate. Pyruvate + Thiamin diphosphate <=> 2-(alpha-Hydroxyethyl)thiamine diphosphate + CO2 (R00014, EC 1.2.4.1). Catalysed by pyruvate dehydrogenase E1 component subunit alpha: AFE_1813, pdhA (AFE_3070); pyruvate dehydrogenase E1 component subunit beta: AFE_1812, pdhB (AFE_3069).
(2) 2-(alpha-Hydroxyethyl)thiamine diphosphate + Enzyme N6-(lipoyl)lysine <=> [Dihydrolipoyllysine-residue acetyltransferase] S-acetyldihydrolipoyllysine + Thiamin diphosphate (R03270, EC 1.2.4.1). Catalysed by pyruvate dehydrogenase E1 component subunit alpha: AFE_1813, pdhA; pyruvate dehydrogenase E1 component subunit beta: AFE_1812, pdhB.
(3) [Dihydrolipoyllysine-residue acetyltransferase] S-acetyldihydrolipoyllysine <=> Acetyl-CoA + Enzyme N6-(dihydrolipoyl)lysine. Acetyl-CoA + Enzyme N6-(dihydrolipoyl)lysine <=> CoA + [Dihydrolipoyllysine-residue acetyltransferase] S-acetyldihydrolipoyllysine (R02569, EC 2.3.1.12). Catalysed by pyruvate dehydrogenase E2 component (dihydrolipoyllysine-residue acetyltransferase): AFE_1811.
- Alternative to steps 1-3: Pyruvate => Acetyl-CoA. Pyruvate + CoA + NAD+ <=> Acetyl-CoA + CO2 + NADH + H+ (R00209, EC 1.2.1.104). Catalysed by pyruvate dehydrogenase E1 component subunit alpha: AFE_1813, pdhA; pyruvate dehydrogenase E1 component subunit beta: AFE_1812, pdhB; dihydrolipoyl dehydrogenase: AFE_0958, AFE_1893, pdhC (AFE_3068); pyruvate dehydrogenase E2 component (dihydrolipoyllysine-residue acetyltransferase): AFE_1811.
(4) Enzyme N6-(dihydrolipoyl)lysine <=> Enzyme N6-(lipoyl)lysine. Enzyme N6-(dihydrolipoyl)lysine + NAD+ <=> Enzyme N6-(lipoyl)lysine + NADH + H+ (R07618, EC 1.8.1.4). Catalysed by dihydrolipoyl dehydrogenase: AFE_0958, AFE_1893, pdhC.

## Reaction sequence 2
(1) Oxaloacetate + Acetyl-CoA <=> Citrate. Citrate + CoA <=> Acetyl-CoA + H2O + Oxaloacetate (R00351, EC 2.3.3.1, 2.3.3.5). Catalysed by citrate synthase: citZ (AFE_3065).
(2) Citrate <=> Isocitrate. Citrate <=> cis-Aconitate + H2O (R01325, EC 4.2.1.3). Catalysed by aconitate hydratase: AFE_0423. Then: Isocitrate <=> cis-Aconitate + H2O (R01900, EC 4.2.1.3). Catalysed by aconitate hydratase: AFE_0423. Alternatively: Citrate <=> Isocitrate (R01324, EC 4.2.1.3). Catalysed by aconitate hydratase: AFE_0423.
(3) Isocitrate => 2-Oxoglutarate. Isocitrate + NADP+ <=> Oxalosuccinate + NADPH + H+ (R01899, EC 1.1.1.42). Catalysed by isocitrate dehydrogenase: icd (AFE_0424). Then: Oxalosuccinate <=> 2-Oxoglutarate + CO2 (R00268, EC 1.1.1.42). Catalysed by isocitrate dehydrogenase: icd. Alternatively: Isocitrate + NADP+ <=> 2-Oxoglutarate + CO2 + NADPH + H+ (R00267, EC 1.1.1.42). Catalysed by isocitrate dehydrogenase: icd.

## Reaction sequence 3 (genes listed for only part of it)
(1) Acetyl-CoA + Oxaloacetate <=> Citrate. Reaction R00351 (citZ), as in step 1 of reaction sequence 2.
(2) Citrate <=> Isocitrate. Reaction R01325 (AFE_0423), as in step 2 of reaction sequence 2. Then: Reaction R01900 (AFE_0423), as in step 2 of reaction sequence 2. Alternatively: Reaction R01324 (AFE_0423), as in step 2 of reaction sequence 2.
(3) Isocitrate => 2-Oxoglutarate. Reaction R01899 (icd), as in step 3 of reaction sequence 2. Then: Reaction R00268 (icd), as in step 3 of reaction sequence 2. Alternatively: Reaction R00267 (icd), as in step 3 of reaction sequence 2.
(4) 2-Oxoglutarate + Enzyme N6-(lipoyl)lysine => [Dihydrolipoyllysine-residue succinyltransferase] S-succinyldihydrolipoyllysine. Reaction R00621 then R03316 or R01700. No gene is listed for this step.
(5) [Dihydrolipoyllysine-residue succinyltransferase] S-succinyldihydrolipoyllysine <=> Succinyl-CoA + Enzyme N6-(dihydrolipoyl)lysine. Reaction R02570. No gene is listed for this step.
(6) Enzyme N6-(dihydrolipoyl)lysine <=> Enzyme N6-(lipoyl)lysine. Reaction R07618 (AFE_0958, AFE_1893, pdhC), as in step 4 of reaction sequence 1.
(7) Succinyl-CoA <=> Succinate. ATP + Succinate + CoA <=> ADP + Orthophosphate + Succinyl-CoA (R00405, EC 6.2.1.5). Catalysed by succinyl-CoA synthetase alpha subunit: sucD (AFE_0427); succinyl-CoA synthetase beta subunit: sucC (AFE_0425).
(8) Succinate <=> Fumarate. Reaction R02164. No gene is listed for this step.
(9) Fumarate <=> (S)-Malate. (S)-Malate <=> Fumarate + H2O (R01082, EC 4.2.1.2). Catalysed by fumarate hydratase, class II: fumC (AFE_2673).
(10) (S)-Malate <=> Oxaloacetate. (S)-Malate + NAD+ <=> Oxaloacetate + NADH + H+ (R00342, EC 1.1.1.37). Catalysed by malate dehydrogenase: AFE_3000.

This pathway is Citrate cycle (TCA cycle) - Acidithiobacillus ferrooxidans ATCC 23270.
KEGG pathway afr00020
Class: Metabolism > Carbohydrate metabolism

The citrate cycle (TCA cycle, Krebs cycle) is an important aerobic pathway for the final steps of the oxidation of carbohydrates and fatty acids. The cycle starts with acetyl-CoA, the activated form of acetate, derived from glycolysis and pyruvate oxidation for carbohydrates and from beta oxidation of fatty acids. The two-carbon acetyl group in acetyl-CoA is transferred to the four-carbon compound of oxaloacetate to form the six-carbon compound of citrate. In a series of reactions two carbons in citrate are oxidized to CO2 and the reaction pathway supplies NADH for use in the oxidative phosphorylation and other metabolic processes. The pathway also supplies important precursor metabolites including 2-oxoglutarate. At the end of the cycle the remaining four-carbon part is transformed back to oxaloacetate. According to the genome sequence data, many organisms seem to lack genes for the full cycle, but contain genes for specific segments.

## Modules complete in this genome
- Citrate cycle, first carbon oxidation, oxaloacetate => 2-oxoglutarate (M00010)
- Pyruvate oxidation, pyruvate => acetyl-CoA (M00307)
